One subsystem of Lactobacillus taiwanensis strain 601b (Tjmoutinho/Lactobacillus), a genome-scale metabolic model of Lactobacillus taiwanensis: 3 reactions and 3 genes.
The model file names no subsystems; reactions are grouped by the subsystem or pathway that their identifiers have in BiGG, VMH, KEGG or MetaCyc, so a group may be only a fragment of its pathway.

1. L-cysteinylglycine dipeptidase, EC 3.4.11.1, 3.4.11.2, 3.4.11.23
   H2O + Cys-Gly <-> Glycine + L-Cysteine  (cytosol)
   Genes: 508451_._9_._peg_._1990 or 508451_._9_._peg_._2030

2. glutathione gamma-glutamylaminopeptidase, EC 2.3.2.2, 3.4.19.13
   L-Glutamate + Cys-Gly -> H2O + GSH  (cytosol)

3. Thiosulfate:thiol sulfurtransferase, EC 2.8.1.3
   2 GSH + H2S2O3 <-> H+ + Sulfite + Oxidized glutathione + H2S  (cytosol)
   Genes: 508451_._9_._peg_._1148

Genes: 508451_._9_._peg_._1990, 508451_._9_._peg_._2030, 508451_._9_._peg_._1148

Subsystem: Glutathione metabolism